A KEGG organism pathway
Organism: Cereibacter sphaeroides ATCC 17029 (Prokaryotes > Bacteria > Alphaproteobacteria > Cereibacter)
Genes are placed on KEGG's reference pathway by orthology. The organism may not use every step.

Reaction sequence 1:
Step 1: D-Glyceraldehyde 3-phosphate + Pyruvate <=> 1-Deoxy-D-xylulose 5-phosphate. Pyruvate + D-Glyceraldehyde 3-phosphate <=> 1-Deoxy-D-xylulose 5-phosphate + CO2 (R05636, EC 2.2.1.7). Catalysed by 1-deoxy-D-xylulose-5-phosphate synthase: Rsph17029_2795, Rsph17029_1897.
Step 2: 1-Deoxy-D-xylulose 5-phosphate => 2-C-Methyl-D-erythritol 4-phosphate. 2-C-Methyl-D-erythritol 4-phosphate + NADP+ <=> 1-Deoxy-D-xylulose 5-phosphate + NADPH + H+ (R05688, EC 1.1.1.267). Catalysed by 1-deoxy-D-xylulose-5-phosphate reductoisomerase: Rsph17029_1366.
Step 3: 2-C-Methyl-D-erythritol 4-phosphate => 4-(Cytidine 5'-diphospho)-2-C-methyl-D-erythritol. 2-C-Methyl-D-erythritol 4-phosphate + CTP <=> 4-(Cytidine 5'-diphospho)-2-C-methyl-D-erythritol + Diphosphate (R05633, EC 2.7.7.60). Catalysed by 2-C-methyl-D-erythritol 4-phosphate cytidylyltransferase: Rsph17029_1459.
Step 4: 4-(Cytidine 5'-diphospho)-2-C-methyl-D-erythritol => 2-Phospho-4-(cytidine 5'-diphospho)-2-C-methyl-D-erythritol. 4-(Cytidine 5'-diphospho)-2-C-methyl-D-erythritol + ATP <=> 2-Phospho-4-(cytidine 5'-diphospho)-2-C-methyl-D-erythritol + ADP (R05634, EC 2.7.1.148). Catalysed by 4-diphosphocytidyl-2-C-methyl-D-erythritol kinase: Rsph17029_0426.
Step 5: 2-Phospho-4-(cytidine 5'-diphospho)-2-C-methyl-D-erythritol => 2-C-Methyl-D-erythritol 2,4-cyclodiphosphate. 2-Phospho-4-(cytidine 5'-diphospho)-2-C-methyl-D-erythritol <=> 2-C-Methyl-D-erythritol 2,4-cyclodiphosphate + CMP (R05637, EC 4.6.1.12). Catalysed by 2-C-methyl-D-erythritol 2,4-cyclodiphosphate synthase: Rsph17029_1460.
Step 6: 2-C-Methyl-D-erythritol 2,4-cyclodiphosphate => 1-Hydroxy-2-methyl-2-butenyl 4-diphosphate. 2-C-Methyl-D-erythritol 2,4-cyclodiphosphate + 2 Reduced ferredoxin <=> 1-Hydroxy-2-methyl-2-butenyl 4-diphosphate + H2O + 2 Oxidized ferredoxin (R08689, EC 1.17.7.1). Catalysed by (E)-4-hydroxy-3-methylbut-2-enyl-diphosphate synthase: Rsph17029_1628. Alternatively: 1-Hydroxy-2-methyl-2-butenyl 4-diphosphate + H2O + Oxidized flavodoxin <=> 2-C-Methyl-D-erythritol 2,4-cyclodiphosphate + Reduced flavodoxin (R10859, EC 1.17.7.3). Catalysed by (E)-4-hydroxy-3-methylbut-2-enyl-diphosphate synthase: Rsph17029_1628.
Step 7: 1-Hydroxy-2-methyl-2-butenyl 4-diphosphate => Isopentenyl diphosphate. 1-Hydroxy-2-methyl-2-butenyl 4-diphosphate + 2 Reduced ferredoxin + 2 H+ <=> Isopentenyl diphosphate + 2 Oxidized ferredoxin + H2O (R05884, EC 1.17.7.4). Catalysed by 4-hydroxy-3-methylbut-2-en-1-yl diphosphate reductase: Rsph17029_0299.
Step 8: Isopentenyl diphosphate <=> Dimethylallyl diphosphate (R01123, EC 5.3.3.2). Catalysed by isopentenyl-diphosphate Delta-isomerase: Rsph17029_1919.

Reaction sequence 2:
Step 1: Dimethylallyl diphosphate + Isopentenyl diphosphate => Geranyl diphosphate. Dimethylallyl diphosphate + Isopentenyl diphosphate <=> Diphosphate + Geranyl diphosphate (R01658, EC 2.5.1.1). Catalysed by farnesyl diphosphate synthase: Rsph17029_2796; geranylgeranyl diphosphate synthase, type II: Rsph17029_1909.
Step 2: Geranyl diphosphate + Isopentenyl diphosphate => trans,trans-Farnesyl diphosphate. Geranyl diphosphate + Isopentenyl diphosphate <=> Diphosphate + trans,trans-Farnesyl diphosphate (R02003, EC 2.5.1.10). Catalysed by farnesyl diphosphate synthase: Rsph17029_2796; geranylgeranyl diphosphate synthase, type II: Rsph17029_1909.
Step 3: trans,trans-Farnesyl diphosphate + Isopentenyl diphosphate => Geranylgeranyl diphosphate. trans,trans-Farnesyl diphosphate + Isopentenyl diphosphate <=> Diphosphate + Geranylgeranyl diphosphate (R02061, EC 2.5.1.29). Catalysed by geranylgeranyl diphosphate synthase, type II: Rsph17029_1909.

Further reactions:
- Acetyl-CoA <=> Acetoacetyl-CoA. 2 Acetyl-CoA <=> CoA + Acetoacetyl-CoA (R00238, EC 2.3.1.9). Catalysed by acetyl-CoA C-acetyltransferase: Rsph17029_2401, Rsph17029_3921, Rsph17029_0022, Rsph17029_0872.
- trans-Anhydromevalonate 5-phosphate => Isopentenyl phosphate. trans-Anhydromevalonate 5-phosphate <=> Isopentenyl phosphate + CO2 (R12895, EC 4.1.1.126). Catalysed by flavin prenyltransferase: Rsph17029_2120.
- 1-Hydroxy-2-methyl-2-butenyl 4-diphosphate => Dimethylallyl diphosphate. Dimethylallyl diphosphate + 2 Oxidized ferredoxin + H2O <=> 1-Hydroxy-2-methyl-2-butenyl 4-diphosphate + 2 Reduced ferredoxin + 2 H+ (R08210, EC 1.17.7.4). Catalysed by 4-hydroxy-3-methylbut-2-en-1-yl diphosphate reductase: Rsph17029_0299.
- trans,trans-Farnesyl diphosphate => di-trans,poly-cis-Undecaprenyl diphosphate. trans,trans-Farnesyl diphosphate + 8 Isopentenyl diphosphate <=> di-trans,poly-cis-Undecaprenyl diphosphate + 8 Diphosphate (R06447, EC 2.5.1.31). Catalysed by undecaprenyl diphosphate synthase: Rsph17029_1364.
- trans,trans-Farnesyl diphosphate => all-trans-Octaprenyl diphosphate. trans,trans-Farnesyl diphosphate + 5 Isopentenyl diphosphate <=> all-trans-Octaprenyl diphosphate + 5 Diphosphate (R09248, EC 2.5.1.90). Catalysed by octaprenyl-diphosphate synthase: Rsph17029_2406.
- Geranylgeranyl diphosphate => Phytyl diphosphate. Geranylgeranyl diphosphate + 3 H+ + 3 NADPH <=> Phytyl diphosphate + 3 NADP+ (R02063, EC 1.3.1.83). Catalysed by geranylgeranyl diphosphate/geranylgeranyl-bacteriochlorophyllide a reductase: Rsph17029_1920.

Name of this pathway: Terpenoid backbone biosynthesis - Cereibacter sphaeroides ATCC 17029
KEGG pathway rsh00900
Class: Metabolism > Metabolism of terpenoids and polyketides

Modules complete in this genome:
- C10-C20 isoprenoid biosynthesis, bacteria (M00364)
- C5 isoprenoid biosynthesis, non-mevalonate pathway (M00096)
